One subsystem of SRR9205757.asm1 (Gibbons-Lab/2021_microbiome_course_data), a genome-scale metabolic model of an organism or community that the file does not name: 8 reactions and 5 genes.
The model file names no subsystems; reactions are grouped by the subsystem or pathway that their identifiers have in BiGG, VMH, KEGG or MetaCyc, so a group may be only a fragment of its pathway.

1. Acetate CoA ligase AMP-forming
   Acetate + ATP → Acetyl adenylate + Diphosphate  (cytosol)
   Genes: k141_288_407

2. Acetyl adenylate CoA ligase AMP-forming
   Acetyl adenylate + CoA ⇌ Acetyl-CoA + AMP  (cytosol)
   Genes: k141_288_407

3. Alpha-D-Glucose 1-epimerase
   D-Glucose ⇌ Beta-D-Glucose  (cytosol)

4. ATP D-glucose 6-phosphotransferase
   ATP + Beta-D-Glucose → ADP + Beta D glucose 6 phosphate + H+  (cytosol)
   Genes: k141_300_60

5. Gluconokinase
   ATP + D-Gluconate → 6-Phospho-D-gluconate + ADP + H+  (cytosol)
   Genes: k141_282_9

6. Aldose 1-epimerase, EC 5.1.3.3
   Alpha D-glucose ⇌ D-Glucose  (cytosol)
   Genes: k141_114_26

7. Hexokinase (D-glucose:ATP)
   ATP + D-Glucose → ADP + D-Glucose 6-phosphate + H+  (cytosol)
   Genes: k141_300_60

8. Ribokinase reversible
   ATP + D-Ribose → ADP + Alpha-D-Ribose 5-phosphate + H+  (cytosol)
   Genes: k141_33_307

Subsystem: Carbohydrate Metabolism